A KEGG organism pathway
Organism: Pseudoalteromonas sp. MT33b (Prokaryotes > Bacteria > other Gammaproteobacteria > Pseudoalteromonas)
Derived from the reference map by orthology, which does not show that the pathway is active here.
Only part of this genome's gene assignments is listed here.

[Reaction sequence 1]
1) D-Fructose 6-phosphate => D-Glucosamine 6-phosphate. L-Glutamine + D-Fructose 6-phosphate <=> L-Glutamate + D-Glucosamine 6-phosphate (R00768, EC 2.6.1.16). Catalysed by glutamine---fructose-6-phosphate transaminase (isomerizing): glmS (H3302_15890).
2) D-Glucosamine 6-phosphate => alpha-D-Glucosamine 1-phosphate. alpha-D-Glucosamine 1-phosphate <=> D-Glucosamine 6-phosphate (R02060, EC 5.4.2.10). Catalysed by phosphoglucosamine mutase: glmM (H3302_10395).
3) alpha-D-Glucosamine 1-phosphate => N-Acetyl-alpha-D-glucosamine 1-phosphate. Acetyl-CoA + alpha-D-Glucosamine 1-phosphate <=> CoA + N-Acetyl-alpha-D-glucosamine 1-phosphate (R05332, EC 2.3.1.157). Catalysed by bifunctional UDP-N-acetylglucosamine pyrophosphorylase / glucosamine-1-phosphate N-acetyltransferase: glmU (H3302_15940).
4) N-Acetyl-alpha-D-glucosamine 1-phosphate => UDP-N-acetyl-alpha-D-glucosamine. UTP + N-Acetyl-alpha-D-glucosamine 1-phosphate <=> Diphosphate + UDP-N-acetyl-alpha-D-glucosamine (R00416, EC 2.7.7.23). Catalysed by bifunctional UDP-N-acetylglucosamine pyrophosphorylase / glucosamine-1-phosphate N-acetyltransferase: glmU.
5) UDP-N-acetyl-alpha-D-glucosamine => UDP-N-acetyl-3-(1-carboxyvinyl)-D-glucosamine. Phosphoenolpyruvate + UDP-N-acetyl-alpha-D-glucosamine <=> UDP-N-acetyl-3-(1-carboxyvinyl)-D-glucosamine + Orthophosphate (R00660, EC 2.5.1.7). Catalysed by UDP-N-acetylglucosamine 1-carboxyvinyltransferase: murA (H3302_02160).
6) UDP-N-acetyl-3-(1-carboxyvinyl)-D-glucosamine => UDP-N-acetylmuramate. UDP-N-acetylmuramate + NAD+ <=> UDP-N-acetyl-3-(1-carboxyvinyl)-D-glucosamine + NADH + H+ (R03191, EC 1.3.1.98). Catalysed by UDP-N-acetylmuramate dehydrogenase: murB (H3302_15330). Alternatively: UDP-N-acetylmuramate + NADP+ <=> UDP-N-acetyl-3-(1-carboxyvinyl)-D-glucosamine + NADPH + H+ (R03192, EC 1.3.1.98). Catalysed by UDP-N-acetylmuramate dehydrogenase: murB.

[Reaction sequence 2]
1) 1,6-Anhydro-N-acetyl-beta-muramate => N-Acetylmuramic acid 6-phosphate. ATP + 1,6-Anhydro-N-acetyl-beta-muramate + H2O <=> ADP + N-Acetylmuramic acid 6-phosphate (R12755, EC 2.7.1.170). Catalysed by anhydro-N-acetylmuramic acid kinase: H3302_17425.
2) N-Acetylmuramic acid 6-phosphate => N-Acetylmuramate. N-Acetylmuramic acid 6-phosphate + H2O <=> N-Acetylmuramate + Orthophosphate (R11785, EC 3.1.3.105). Catalysed by N-acetyl-D-muramate 6-phosphate phosphatase: H3302_07395.
3) N-Acetylmuramate => N-Acetylmuramic acid alpha-1-phosphate. N-Acetylmuramate + ATP <=> N-Acetylmuramic acid alpha-1-phosphate + ADP (R11024, EC 2.7.1.221). Catalysed by N-acetylmuramate 1-kinase: H3302_13020.
4) N-Acetylmuramic acid alpha-1-phosphate => UDP-N-acetylmuramate. N-Acetylmuramic acid alpha-1-phosphate + UTP <=> UDP-N-acetylmuramate + Diphosphate (R11025, EC 2.7.7.99). Catalysed by N-acetyl-alpha-D-muramate 1-phosphate uridylyltransferase: H3302_13015.

[Reaction sequence 3 (genes listed for only part of it)]
1) D-Ribulose 5-phosphate => D-Arabinose 5-phosphate. Reaction R01530.
2) D-Arabinose 5-phosphate => 3-Deoxy-D-manno-octulosonate 8-phosphate. 3-Deoxy-D-manno-octulosonate 8-phosphate + Orthophosphate <=> Phosphoenolpyruvate + D-Arabinose 5-phosphate + H2O (R03254, EC 2.5.1.55). Catalysed by 2-dehydro-3-deoxyphosphooctonate aldolase (KDO 8-P synthase): kdsA (H3302_10020).
3) 3-Deoxy-D-manno-octulosonate 8-phosphate => 3-Deoxy-D-manno-octulosonate. 3-Deoxy-D-manno-octulosonate 8-phosphate + H2O <=> 3-Deoxy-D-manno-octulosonate + Orthophosphate (R03350, EC 3.1.3.45). Catalysed by 3-deoxy-D-manno-octulosonate 8-phosphate phosphatase (KDO 8-P phosphatase): kdsC (H3302_02115).
4) 3-Deoxy-D-manno-octulosonate => CMP-3-deoxy-D-manno-octulosonate. CTP + 3-Deoxy-D-manno-octulosonate <=> Diphosphate + CMP-3-deoxy-D-manno-octulosonate (R03351, EC 2.7.7.38). Catalysed by 3-deoxy-manno-octulosonate cytidylyltransferase (CMP-KDO synthetase): kdsB (H3302_07285).

[Reaction sequence 4]
1) alpha-D-Glucose => alpha-D-Glucose 6-phosphate. ATP + alpha-D-Glucose <=> ADP + alpha-D-Glucose 6-phosphate (R01786, EC 2.7.1.2). Catalysed by glucokinase: glk (H3302_06930).
2) alpha-D-Glucose 6-phosphate => D-Glucose 1-phosphate. D-Glucose 1-phosphate <=> alpha-D-Glucose 6-phosphate (R00959, EC 5.4.2.2). Catalysed by phosphoglucomutase: H3302_08340.
3) D-Glucose 1-phosphate => UDP-glucose. UTP + D-Glucose 1-phosphate <=> Diphosphate + UDP-glucose (R00289, EC 2.7.7.9). Catalysed by UTP--glucose-1-phosphate uridylyltransferase: galU (H3302_04170), galU (H3302_14250).

[Reaction sequence 5 (genes listed for only part of it)]
1) Sedoheptulose 7-phosphate => D-glycero-beta-D-manno-Heptose 7-phosphate. Reaction R05645.
2) D-glycero-beta-D-manno-Heptose 7-phosphate => D-glycero-beta-D-manno-Heptose 1,7-bisphosphate. ATP + D-glycero-beta-D-manno-Heptose 7-phosphate <=> ADP + D-glycero-beta-D-manno-Heptose 1,7-bisphosphate (R05646, EC 2.7.1.167). Catalysed by D-beta-D-heptose 7-phosphate kinase / D-beta-D-heptose 1-phosphate adenosyltransferase: hldE (H3302_02820).
3) D-glycero-beta-D-manno-Heptose 1,7-bisphosphate => D-glycero-beta-D-manno-Heptose 1-phosphate. D-glycero-beta-D-manno-Heptose 1,7-bisphosphate + H2O <=> D-glycero-beta-D-manno-Heptose 1-phosphate + Orthophosphate (R05647, EC 3.1.3.82). Catalysed by D-glycero-D-manno-heptose 1,7-bisphosphate phosphatase: gmhB (H3302_02835).
4) D-glycero-beta-D-manno-Heptose 1-phosphate => ADP-D-glycero-beta-D-manno-heptose. ATP + D-glycero-beta-D-manno-Heptose 1-phosphate <=> Diphosphate + ADP-D-glycero-beta-D-manno-heptose (R05644, EC 2.7.7.70). Catalysed by D-beta-D-heptose 7-phosphate kinase / D-beta-D-heptose 1-phosphate adenosyltransferase: hldE.
5) ADP-D-glycero-beta-D-manno-heptose => ADP-L-glycero-beta-D-manno-heptose. Reaction R05176.

[Reaction sequence 6 (genes listed for only part of it)]
1) UDP-N-acetyl-alpha-D-glucosamine => UDP-N-acetyl-2-amino-2-deoxy-D-glucuronate. UDP-N-acetyl-alpha-D-glucosamine + 2 NAD+ + H2O <=> UDP-N-acetyl-2-amino-2-deoxy-D-glucuronate + 2 NADH + 2 H+ (R00421, EC 1.1.1.136). Catalysed by UDP-N-acetyl-D-glucosamine/UDP-N-acetyl-D-galactosamine dehydrogenase: tviB (H3302_14330).
2) UDP-N-acetyl-2-amino-2-deoxy-D-glucuronate <=> UDP-N-acetyl-D-galactosaminuronic acid. Reaction R08706.
3) From the substrate of step 1: UDP-N-acetyl-alpha-D-glucosamine <=> UDP-N-acetyl-D-galactosamine. Reaction R00418.
4) UDP-N-acetyl-D-galactosamine => UDP-N-acetyl-D-galactosaminuronic acid. UDP-N-acetyl-D-galactosamine + 2 NAD+ + H2O <=> UDP-N-acetyl-D-galactosaminuronic acid + 2 NADH + 2 H+ (R06894, EC 1.1.1.-). Catalysed by UDP-N-acetyl-D-glucosamine/UDP-N-acetyl-D-galactosamine dehydrogenase: tviB.

[Further reactions]
  UDP-N-acetyl-alpha-D-glucosamine => UDP-2-acetamido-2,6-dideoxy-beta-L-arabino-hexos-4-ulose. UDP-N-acetyl-alpha-D-glucosamine <=> UDP-2-acetamido-2,6-dideoxy-beta-L-arabino-hexos-4-ulose + H2O (R09697, EC 4.2.1.115). Catalysed by UDP-N-acetylglucosamine 4,6-dehydratase: pseB (H3302_14390).
  UDP-N-acetyl-alpha-D-glucosamine => UDP-2-acetamido-4-dehydro-2,6-dideoxyglucose. UDP-N-acetyl-alpha-D-glucosamine <=> UDP-2-acetamido-4-dehydro-2,6-dideoxyglucose + H2O (R10266, EC 4.2.1.135). Catalysed by UDP-N-acetylglucosamine 4,6-dehydratase: H3302_14255.
  UDP-2-acetamido-2-deoxy-alpha-D-ribo-hex-3-uluronate => UDP-2-acetamido-3-amino-2,3-dideoxy-alpha-D-glucuronate. UDP-2-acetamido-2-deoxy-alpha-D-ribo-hex-3-uluronate + L-Glutamate <=> UDP-2-acetamido-3-amino-2,3-dideoxy-alpha-D-glucuronate + 2-Oxoglutarate (R10141, EC 2.6.1.98). Catalysed by UDP-2-acetamido-2-deoxy-ribo-hexuluronate aminotransferase: H3302_14315.
  D-Mannose 1-phosphate => GDP-mannose. GTP + D-Mannose 1-phosphate <=> Diphosphate + GDP-mannose (R00885, EC 2.7.7.13). Catalysed by mannose-1-phosphate guanylyltransferase: H3302_15360.
  D-glycero-alpha-D-manno-Heptose 1,7-bisphosphate => D-glycero-alpha-D-manno-Heptose 1-phosphate. D-glycero-alpha-D-manno-Heptose 1,7-bisphosphate + H2O <=> D-glycero-alpha-D-manno-Heptose 1-phosphate + Orthophosphate (R09771, EC 3.1.3.83). Catalysed by D-glycero-D-manno-heptose 1,7-bisphosphate phosphatase: gmhB.
  UDP-glucose => UDP-glucuronate. UDP-glucose + H2O + 2 NAD+ <=> UDP-glucuronate + 2 NADH + 2 H+ (R00286, EC 1.1.1.22). Catalysed by UDPglucose 6-dehydrogenase: H3302_14355.
  UDP-glucose <=> UDP-alpha-D-galactose (R00291, EC 5.1.3.2). Catalysed by UDP-glucose 4-epimerase: galE (H3302_01870).
  D-Glucose 1-phosphate => ADP-glucose. ATP + D-Glucose 1-phosphate <=> Diphosphate + ADP-glucose (R00948, EC 2.7.7.27). Catalysed by glucose-1-phosphate adenylyltransferase: glgC (H3302_18955).
  alpha-D-Glucose 6-phosphate <=> D-Fructose 6-phosphate (R13199, EC 5.3.1.9). Catalysed by glucose-6-phosphate isomerase: pgi (H3302_05595).
  N-Acetyl-D-glucosamine => N-Acetyl-alpha-D-glucosamine 1-phosphate. N-Acetyl-D-glucosamine + ATP <=> N-Acetyl-alpha-D-glucosamine 1-phosphate + ADP (R08968, EC 2.7.1.162, 2.7.1.-). Catalysed by N-acetylmuramate 1-kinase: H3302_13020.
  D-Fructose => D-Fructose 6-phosphate. ATP + D-Fructose <=> ADP + D-Fructose 6-phosphate (R00760, EC 2.7.1.4). Catalysed by fructokinase: H3302_19430.

This pathway is Biosynthesis of nucleotide sugars - Pseudoalteromonas sp. MT33b.
KEGG pathway psmb01250
Class: Pathway map

[Modules complete in this genome]
  CMP-KDO biosynthesis, ribulose-5P => CMP-KDO (M00063)
  UDP-Glc biosynthesis, Glc => UDP-Glc (M00549)
  UDP-GlcNAc biosynthesis, prokaryotes, Fru-6P => UDP-GlcNAc (M00909)
  UDP-MurNAc biosynthesis, Fru-6P => UDP-MurNAc (M00995)
  UDP-MurNAc biosynthesis, anhMurNAc => UDP-MurNAc (M00996)
